Path2Models BMID000000140860: Arachidonic acid metabolism
Organism: Myxococcus xanthus (strain DK 1622)
3 reactions and 4 genes.
The model assigns no subsystems; reactions are grouped by the KEGG pathway of their KEGG reaction, so a group may be only a fragment of its pathway. Arrows are two-way because the pipeline did not curate directions.

1. Glutathione: 15-HPETE oxidoreductase, EC 1.11.1.9
   15(S)-HPETE(1-) + 2 glutathione <=> glutathione disulfide(2-) + H2O + 15(S)-HETE(1-)  (intracellular)
   Genes: MXAN_RS11555 or MXAN_RS34325
   KEGG R07035

2. Glutathione: 5-HPETE oxidoreductase, EC 1.11.1.9
   2 glutathione + 5(S)-HPTE <=> glutathione disulfide(2-) + H2O + 5-hydroxy-6E,8Z,11Z,14Z-icosatetraenoate  (intracellular)
   Genes: MXAN_RS11555 or MXAN_RS34325
   KEGG R07034

3. (5-Glutamyl)-peptide:amino-acid 5-glutamyltransferase, EC 2.3.2.2
   H(+) + an L-amino acid + leukotriene C4 <=> 5-L-glutamyl amino acid + leukotriene D4  (intracellular)
   Genes: ggt or MetaCyc_GIWU_1370_MONOMER
   KEGG R03867